A KEGG organism pathway
Organism: Clostridium intestinale (Prokaryotes > Bacteria > Clostridia > Clostridium)
The steps and any description are KEGG's general ones. This genome's genes are matched to them by orthology.
Only part of this genome's gene assignments is listed here. (part 4 of 4)

Further reactions
  Chitobiose <=> N-Acetyl-D-glucosamine. Chitobiose + H2O <=> 2 N-Acetyl-D-glucosamine (R00022, EC 3.2.1.52). Catalysed by beta-N-acetylhexosaminidase: nagZ (HZF06_08885).
  Hydroxyproline <=> L-1-Pyrroline-3-hydroxy-5-carboxylate. Hydroxyproline + NAD+ <=> L-1-Pyrroline-3-hydroxy-5-carboxylate + NADH + H+ (R03291, EC 1.5.1.2). Catalysed by pyrroline-5-carboxylate reductase: proC.
  Hydroxyproline <=> L-1-Pyrroline-3-hydroxy-5-carboxylate. Hydroxyproline + NADP+ <=> L-1-Pyrroline-3-hydroxy-5-carboxylate + NADPH + H+ (R03293, EC 1.5.1.2). Catalysed by pyrroline-5-carboxylate reductase: proC.
  UMP <=> Uridine. UMP + H2O <=> Uridine + Orthophosphate (R00963, EC 3.1.3.5). Catalysed by 2',3'-cyclic-nucleotide 2'-phosphodiesterase / 3'-nucleotidase / 5'-nucleotidase: HZF06_17410.
  UMP <=> Uracil. UMP + Diphosphate <=> Uracil + 5-Phospho-alpha-D-ribose 1-diphosphate (R00966, EC 2.4.2.9). Catalysed by uracil phosphoribosyltransferase: upp (HZF06_19540); pyrimidine operon attenuation protein / uracil phosphoribosyltransferase: pyrR (HZF06_14615).
  Thiamin diphosphate <=> Thiamin monophosphate. Thiamin diphosphate + H2O <=> Thiamin monophosphate + Orthophosphate (R00615, EC 3.6.1.-). Catalysed by ribosome biogenesis GTPase / thiamine phosphate phosphatase: rsgA.
  1-Phosphatidyl-D-myo-inositol <=> Inositol 1-phosphate. 1-Phosphatidyl-D-myo-inositol + H2O <=> Inositol 1-phosphate + 1,2-Diacyl-sn-glycerol (R03332, EC 3.1.4.3). Catalysed by phospholipase C: HZF06_06105.
  UDP-N-acetylmuramoyl-L-alanyl-gamma-D-glutamyl-meso-2,6-diaminopimelate <=> UDP-N-acetylmuramoyl-L-alanyl-D-glutamyl-6-carboxy-L-lysyl-D-alanyl-D-alanine. ATP + UDP-N-acetylmuramoyl-L-alanyl-gamma-D-glutamyl-meso-2,6-diaminopimelate + D-Alanyl-D-alanine <=> ADP + Orthophosphate + UDP-N-acetylmuramoyl-L-alanyl-D-glutamyl-6-carboxy-L-lysyl-D-alanyl-D-alanine (R04617, EC 6.3.2.10). Catalysed by UDP-N-acetylmuramoyl-tripeptide--D-alanyl-D-alanine ligase: HZF06_14685.
  alpha,alpha'-Trehalose 6-phosphate <=> D-Glucose. H2O + alpha,alpha'-Trehalose 6-phosphate <=> D-Glucose + D-Glucose 6-phosphate (R00837, EC 3.2.1.122, 3.2.1.93). Catalysed by trehalose-6-phosphate hydrolase: treC (HZF06_00155); maltose-6'-phosphate glucosidase: HZF06_03380, HZF06_15635, HZF06_17465.
  Cellobiose <=> D-Glucose. Cellobiose + H2O <=> 2 D-Glucose (R00306, EC 3.2.1.21). Catalysed by beta-glucosidase: bglX; beta-glucosidase: HZF06_18020.
  Cellodextrin <=> Cellobiose. Cellodextrin + (n-2) H2O <=> (n-2) D-Glucose + Cellobiose (R02887, EC 3.2.1.21). Catalysed by beta-glucosidase: bglX; beta-glucosidase: HZF06_18020.
  beta-D-Glucoside <=> D-Glucose. beta-D-Glucoside + H2O <=> D-Glucose + ROH (R03527, EC 3.2.1.21). Catalysed by beta-glucosidase: bglX; beta-glucosidase: HZF06_18020.
  O-Succinyl-L-homoserine <=> 2-Oxobutanoate. O-Succinyl-L-homoserine + H2O <=> 2-Oxobutanoate + Succinate + Ammonia (R00999, EC 2.5.1.48). Catalysed by cystathionine gamma-synthase: HZF06_23685.
  O-Succinyl-L-homoserine <=> L-Homocysteine. O-Succinyl-L-homoserine + Hydrogen sulfide <=> L-Homocysteine + Succinate (R01288, EC 2.5.1.48). Catalysed by cystathionine gamma-synthase: HZF06_23685.
  Nicotinate <=> 6-Hydroxynicotinate. Nicotinate + NADP+ + H2O <=> 6-Hydroxynicotinate + NADPH + H+ (R01720, EC 1.17.1.5). Catalysed by nicotinate dehydrogenase small FeS subunit: HZF06_02100.
  Nicotinate D-ribonucleotide <=> Nicotinate D-ribonucleoside. Nicotinate D-ribonucleotide + H2O <=> Nicotinate D-ribonucleoside + Orthophosphate (R03346, EC 3.1.3.5). Catalysed by 2',3'-cyclic-nucleotide 2'-phosphodiesterase / 3'-nucleotidase / 5'-nucleotidase: HZF06_17410.
  dGDP <=> dGTP. dGTP + Pyruvate <=> dGDP + Phosphoenolpyruvate (R01858, EC 2.7.1.40). Catalysed by pyruvate kinase: pyk, HZF06_06330.
  dGDP <=> dGMP. ATP + dGMP <=> ADP + dGDP (R02090, EC 2.7.4.8). Catalysed by guanylate kinase: gmk.
  L-Alanine <=> D-Alanine (R00401, EC 5.1.1.1). Catalysed by alanine racemase: alr (HZF06_02485), HZF06_16295.
  Indole <=> L-Tryptophan. L-Serine + Indole <=> L-Tryptophan + H2O (R00674, EC 4.2.1.20). Catalysed by tryptophan synthase alpha chain: HZF06_17175; tryptophan synthase beta chain: trpB; tryptophan synthase beta chain: HZF06_14130.
  Thiamine <=> 5-(2-Hydroxyethyl)-4-methylthiazole + 4-Amino-5-hydroxymethyl-2-methylpyrimidine. Thiamine + H2O <=> 4-Amino-5-hydroxymethyl-2-methylpyrimidine + 5-(2-Hydroxyethyl)-4-methylthiazole + H+ (R02133, EC 3.5.99.2). Catalysed by thiaminase (transcriptional activator TenA): tenA (HZF06_11055).
  4-Amino-5-aminomethyl-2-methylpyrimidine <=> 4-Amino-5-hydroxymethyl-2-methylpyrimidine. 4-Amino-5-aminomethyl-2-methylpyrimidine + H2O <=> 4-Amino-5-hydroxymethyl-2-methylpyrimidine + Ammonia (R09993, EC 3.5.99.2). Catalysed by thiaminase (transcriptional activator TenA): tenA.
  Tryptamine <=> Indole-3-acetaldehyde. Tryptamine + H2O + Oxygen <=> Indole-3-acetaldehyde + Ammonia + Hydrogen peroxide (R02173, EC 1.4.3.4). Catalysed by monoamine oxidase: HZF06_11075.
  Thymine <=> Thymidine. Thymidine + Orthophosphate <=> Thymine + 2-Deoxy-D-ribose 1-phosphate (R01570, EC 2.4.2.2). Catalysed by pyrimidine-nucleoside phosphorylase: HZF06_14400.
  Thymidine <=> dTMP. dTMP + H2O <=> Thymidine + Orthophosphate (R01569, EC 3.1.3.5). Catalysed by 2',3'-cyclic-nucleotide 2'-phosphodiesterase / 3'-nucleotidase / 5'-nucleotidase: HZF06_17410.
  HCO3- <=> CO2. HCO3- + H+ <=> CO2 + H2O (R10092, EC 4.2.1.1). Catalysed by carbonic anhydrase: HZF06_15575.
  Maltose <=> D-Glucose. Maltose + Orthophosphate <=> D-Glucose + beta-D-Glucose 1-phosphate (R01555, EC 2.4.1.8). Catalysed by maltose phosphorylase: HZF06_02960.
  Maltose <=> D-Glucose. Amylose + n D-Glucose <=> n Maltose (R05196, EC 2.4.1.25). Catalysed by 4-alpha-glucanotransferase: malQ.
  Naringenin <=> Naringenin 7-O-beta-D-glucoside. Naringenin 7-O-beta-D-glucoside + H2O <=> Naringenin + beta-D-Glucose (R13081, EC 3.2.1.21). Catalysed by beta-glucosidase: bglX; beta-glucosidase: HZF06_18020.
  Tyramine <=> 4-Hydroxyphenylacetaldehyde. Tyramine + H2O + Oxygen <=> 4-Hydroxyphenylacetaldehyde + Ammonia + Hydrogen peroxide (R02382, EC 1.4.3.4). Catalysed by monoamine oxidase: HZF06_11075.
  (S)-4-Hydroxymandelonitrile <=> Dhurrin. Dhurrin + H2O <=> (S)-4-Hydroxymandelonitrile + beta-D-Glucose (R10035, EC 3.2.1.21). Catalysed by beta-glucosidase: bglX; beta-glucosidase: HZF06_18020.
  S-(Hydroxymethyl)glutathione <=> S-Formylglutathione. S-(Hydroxymethyl)glutathione + NAD+ <=> S-Formylglutathione + NADH + H+ (R06983, EC 1.1.1.284). Catalysed by S-(hydroxymethyl)glutathione dehydrogenase / alcohol dehydrogenase: HZF06_01270.
  Molybdoenzyme molybdenum cofactor <=> Cytidylyl molybdenum cofactor. Molybdoenzyme molybdenum cofactor + CTP <=> Cytidylyl molybdenum cofactor + Diphosphate (R11582, EC 2.7.7.76). Catalysed by molybdenum cofactor cytidylyltransferase: mocA (HZF06_02140).
  Dopamine <=> 3,4-Dihydroxyphenylacetaldehyde. Dopamine + H2O + Oxygen <=> 3,4-Dihydroxyphenylacetaldehyde + Ammonia + Hydrogen peroxide (R04300, EC 1.4.3.4). Catalysed by monoamine oxidase: HZF06_11075.
  3-Methoxytyramine <=> 3-Methoxy-4-hydroxyphenylacetaldehyde. 3-Methoxytyramine + H2O + Oxygen <=> 3-Methoxy-4-hydroxyphenylacetaldehyde + Hydrogen peroxide + Ammonia (R04890, EC 1.4.3.4). Catalysed by monoamine oxidase: HZF06_11075.
  Propanoate <=> Propanoyl phosphate. ATP + Propanoate <=> ADP + Propanoyl phosphate (R01353, EC 2.7.2.1). Catalysed by acetate kinase: HZF06_10500.
  D-Galactosamine 6-phosphate <=> D-Tagatose 6-phosphate. D-Galactosamine 6-phosphate + H2O <=> D-Tagatose 6-phosphate + Ammonia (R08365, EC 3.5.99.-). Catalysed by D-galactosamine 6-phosphate deaminase/isomerase: HZF06_20615.
  D-Tagatose 6-phosphate <=> D-Tagatose 1,6-bisphosphate. D-Tagatose 6-phosphate + ATP <=> D-Tagatose 1,6-bisphosphate + ADP (R03236, EC 2.7.1.11). Catalysed by 6-phosphofructokinase 1: pfkA; ATP-dependent phosphofructokinase / diphosphate-dependent phosphofructokinase: HZF06_05600, HZF06_08940.
  D-Tagatose 6-phosphate <=> D-Tagatose 1,6-bisphosphate. CTP + D-Tagatose 6-phosphate <=> CDP + D-Tagatose 1,6-bisphosphate (R03237, EC 2.7.1.11). Catalysed by 6-phosphofructokinase 1: pfkA.
  D-Tagatose 6-phosphate <=> D-Tagatose 1,6-bisphosphate. UTP + D-Tagatose 6-phosphate <=> UDP + D-Tagatose 1,6-bisphosphate (R03238, EC 2.7.1.11). Catalysed by 6-phosphofructokinase 1: pfkA.
  D-Tagatose 6-phosphate <=> D-Tagatose 1,6-bisphosphate. ITP + D-Tagatose 6-phosphate <=> IDP + D-Tagatose 1,6-bisphosphate (R03239, EC 2.7.1.11). Catalysed by 6-phosphofructokinase 1: pfkA.
  Glycerone <=> Glycerone phosphate. Phosphoenolpyruvate + Glycerone <=> Pyruvate + Glycerone phosphate (R01012, EC 2.7.1.121). Catalysed by phosphoenolpyruvate---glycerone phosphotransferase subunit DhaK: dhaK (HZF06_08305); phosphoenolpyruvate---glycerone phosphotransferase subunit DhaL: dhaL (HZF06_08310); phosphoenolpyruvate---glycerone phosphotransferase subunit DhaM: HZF06_08315.
  Agmatine <=> N-Carbamoylputrescine. Agmatine + H2O <=> N-Carbamoylputrescine + Ammonia (R01416, EC 3.5.3.12). Catalysed by agmatine deiminase: aguA (HZF06_04005).
  N-Carbamoylputrescine <=> Putrescine. N-Carbamoylputrescine + H2O <=> Putrescine + CO2 + Ammonia (R01152, EC 3.5.1.53). Catalysed by N-carbamoylputrescine amidase: aguB (HZF06_04010).
  Putrescine <=> 4-Aminobutyraldehyde. Putrescine + 2-Oxoglutarate <=> 4-Aminobutyraldehyde + L-Glutamate (R01155, EC 2.6.1.82). Catalysed by putrescine aminotransferase: HZF06_02355.
  L-Noradrenaline <=> 3,4-Dihydroxymandelaldehyde. L-Noradrenaline + H2O + Oxygen <=> 3,4-Dihydroxymandelaldehyde + Ammonia + Hydrogen peroxide (R02532, EC 1.4.3.4). Catalysed by monoamine oxidase: HZF06_11075.
  3,4-Dihydroxymandelaldehyde <=> L-Adrenaline. L-Adrenaline + H2O + Oxygen <=> 3,4-Dihydroxymandelaldehyde + Methylamine + Hydrogen peroxide (R02919, EC 1.4.3.4). Catalysed by monoamine oxidase: HZF06_11075.
  L-Metanephrine <=> 3-Methoxy-4-hydroxyphenylglycolaldehyde. L-Metanephrine + H2O + Oxygen <=> 3-Methoxy-4-hydroxyphenylglycolaldehyde + Hydrogen peroxide + Methylamine (R04894, EC 1.4.3.4). Catalysed by monoamine oxidase: HZF06_11075.
  3,4-Dihydroxymandelaldehyde <=> 3,4-Dihydroxyphenylethyleneglycol. 3,4-Dihydroxyphenylethyleneglycol + NAD+ <=> 3,4-Dihydroxymandelaldehyde + NADH + H+ (R04880, EC 1.1.1.1). Catalysed by alcohol dehydrogenase: HZF06_03240; S-(hydroxymethyl)glutathione dehydrogenase / alcohol dehydrogenase: HZF06_01270; acetaldehyde dehydrogenase / alcohol dehydrogenase: adhE.
  L-Normetanephrine <=> 3-Methoxy-4-hydroxyphenylglycolaldehyde. L-Normetanephrine + H2O + Oxygen <=> 3-Methoxy-4-hydroxyphenylglycolaldehyde + Ammonia + Hydrogen peroxide (R04893, EC 1.4.3.4). Catalysed by monoamine oxidase: HZF06_11075.
  Galactitol <=> Galactitol 1-phosphate. Galactitol + Protein N(pi)-phospho-L-histidine <=> Galactitol 1-phosphate + Protein histidine (R05570, EC 2.7.1.200). Catalysed by galactitol PTS system EIIA component: HZF06_01675, HZF06_02415, HZF06_07655; galactitol PTS system EIIB component: HZF06_01680, HZF06_02420, HZF06_07660; galactitol PTS system EIIC component: HZF06_01685, HZF06_02425, HZF06_07665.
  Lactose <=> alpha-D-Glucose + D-Galactose. Lactose + H2O <=> alpha-D-Glucose + D-Galactose (R01678, EC 3.2.1.23). Catalysed by beta-galactosidase: HZF06_03595, HZF06_18145.
  sn-Glycerol 3-phosphate <=> Glycerol. ATP + Glycerol <=> ADP + sn-Glycerol 3-phosphate (R00847, EC 2.7.1.30). Catalysed by glycerol kinase: glpK (HZF06_04230).
  1,2-Diacyl-sn-glycerol <=> Phosphatidate. ATP + 1,2-Diacyl-sn-glycerol <=> ADP + Phosphatidate (R02240, EC 2.7.1.107). Catalysed by diacylglycerol kinase (ATP): HZF06_16425.
  1,2-Diacyl-sn-glycerol <=> 3-D-Glucosyl-1,2-diacylglycerol. UDP-glucose + 1,2-Diacyl-sn-glycerol <=> UDP + 3-D-Glucosyl-1,2-diacylglycerol (R02689, EC 2.4.1.315). Catalysed by processive 1,2-diacylglycerol beta-glucosyltransferase: HZF06_02660.
  3-D-Glucosyl-1,2-diacylglycerol <=> Diglucosyldiacylglycerol. 3-D-Glucosyl-1,2-diacylglycerol + UDP-glucose <=> Diglucosyldiacylglycerol + UDP (R04377, EC 2.4.1.315). Catalysed by processive 1,2-diacylglycerol beta-glucosyltransferase: HZF06_02660.
  N-Acetyl-D-glucosamine 6-phosphate <=> D-Glucosamine 6-phosphate. N-Acetyl-D-glucosamine 6-phosphate + H2O <=> D-Glucosamine 6-phosphate + Acetate (R02059, EC 3.5.1.25). Catalysed by N-acetylglucosamine-6-phosphate deacetylase: nagA (HZF06_19390).
  N-Acetyl-D-glucosamine 6-phosphate <=> N-Acetylmuramic acid 6-phosphate. (R)-Lactate + N-Acetyl-D-glucosamine 6-phosphate <=> N-Acetylmuramic acid 6-phosphate + H2O (R08555, EC 4.2.1.126). Catalysed by N-acetylmuramic acid 6-phosphate etherase: murQ (HZF06_02550).
  CDP-diacylglycerol <=> Phosphatidylglycerophosphate. CDP-diacylglycerol + sn-Glycerol 3-phosphate <=> CMP + Phosphatidylglycerophosphate (R01801, EC 2.7.8.5). Catalysed by CDP-diacylglycerol---glycerol-3-phosphate 3-phosphatidyltransferase: pgsA (HZF06_10750).
  CDP-diacylglycerol + Phosphatidylglycerol <=> Cardiolipin. Phosphatidylglycerol + CDP-diacylglycerol <=> Cardiolipin + CMP (R02030, EC 2.7.8.41). Catalysed by cardiolipin synthase (CMP-forming): HZF06_08635.
  Cardiolipin <=> Phosphatidylglycerol. 2 Phosphatidylglycerol <=> Cardiolipin + Glycerol (R07390, EC 2.7.8.-). Catalysed by cardiolipin synthase A/B: cls (HZF06_01210), cls (HZF06_15855).
  D-Glucose 6-phosphate <=> D-Glucose. ATP + D-Glucose <=> ADP + D-Glucose 6-phosphate (R00299, EC 2.7.1.2). Catalysed by glucokinase: HZF06_01285.
  D-Glucose 6-phosphate <=> D-Fructose 6-phosphate (R00771, EC 5.3.1.9). Catalysed by glucose-6-phosphate isomerase: HZF06_20030.
  Lactosylceramide <=> Glucosylceramide. Lactosylceramide + H2O <=> Glucosylceramide + D-Galactose (R03355, EC 3.2.1.23). Catalysed by beta-galactosidase: HZF06_03595, HZF06_18145.
  Glutathione disulfide <=> Glutathione. Hydrogen peroxide + 2 Glutathione <=> Glutathione disulfide + 2 H2O (R00274, EC 1.11.1.9). Catalysed by glutathione peroxidase: HZF06_01015.
  L-Fuculose 1-phosphate <=> Glycerone phosphate. L-Fuculose 1-phosphate <=> Glycerone phosphate + (S)-Lactaldehyde (R02262, EC 4.1.2.17). Catalysed by L-fuculose-phosphate aldolase: HZF06_08430.
  Nitroalkane <=> Nitrite. Ethylnitronate + Oxygen + Reduced FMN <=> Acetaldehyde + Nitrite + FMN + H2O (R00025, EC 1.13.12.16). Catalysed by nitronate monooxygenase: HZF06_19010.
  4-Hydroxy-2-oxoglutarate <=> Glyoxylate. 4-Hydroxy-2-oxoglutarate <=> Pyruvate + Glyoxylate (R00470, EC 4.1.3.42). Catalysed by 2-dehydro-3-deoxyphosphogluconate aldolase / (4S)-4-hydroxy-2-oxoglutarate aldolase: eda, HZF06_07270.
  L-Asparagine <=> L-Aspartate. ATP + L-Aspartate + L-Glutamine + H2O <=> AMP + Diphosphate + L-Asparagine + L-Glutamate (R00578, EC 6.3.5.4). Catalysed by asparagine synthase (glutamine-hydrolysing): asnB (HZF06_00885).
  ITP <=> IDP. ATP + IDP <=> ADP + ITP (R00722, EC 2.7.4.6). Catalysed by nucleoside-diphosphate kinase: ndk.
  Ethanol <=> Acetaldehyde. Ethanol + NAD+ <=> Acetaldehyde + NADH + H+ (R00754, EC 1.1.1.1). Catalysed by alcohol dehydrogenase: HZF06_03240; S-(hydroxymethyl)glutathione dehydrogenase / alcohol dehydrogenase: HZF06_01270; acetaldehyde dehydrogenase / alcohol dehydrogenase: adhE.
  Maltose 6'-phosphate <=> D-Glucose 6-phosphate. H2O + Maltose 6'-phosphate <=> D-Glucose + D-Glucose 6-phosphate (R00838, EC 3.2.1.122). Catalysed by maltose-6'-phosphate glucosidase: HZF06_03380, HZF06_15635, HZF06_17465.
  Butanal <=> Butanoyl-CoA. Butanal + CoA + NAD+ <=> Butanoyl-CoA + NADH + H+ (R01172, EC 1.2.1.10). Catalysed by acetaldehyde dehydrogenase / alcohol dehydrogenase: adhE.
  Butanoylphosphate <=> Butanoyl-CoA. Butanoyl-CoA + Orthophosphate <=> CoA + Butanoylphosphate (R01174, EC 2.3.1.19). Catalysed by phosphate butyryltransferase: ptb (HZF06_20985).
  Deoxycytidine <=> dCMP. dCMP + H2O <=> Deoxycytidine + Orthophosphate (R01664, EC 3.1.3.5). Catalysed by 2',3'-cyclic-nucleotide 2'-phosphodiesterase / 3'-nucleotidase / 5'-nucleotidase: HZF06_17410.
  Butanoylphosphate <=> Butanoic acid. ATP + Butanoic acid <=> ADP + Butanoylphosphate (R01688, EC 2.7.2.7). Catalysed by butyrate kinase: buk (HZF06_20980).
  Butanoic acid <=> Butanoyl-CoA. Butanoyl-CoA + Acetate <=> Butanoic acid + Acetyl-CoA (R01179, EC 2.8.3.8). Catalysed by acetate CoA/acetoacetate CoA-transferase alpha subunit: HZF06_20355; acetate CoA/acetoacetate CoA-transferase beta subunit: HZF06_20350.
  (R)-S-Lactoylglutathione <=> (R)-Lactate. (R)-S-Lactoylglutathione + H2O <=> Glutathione + (R)-Lactate (R01736, EC 3.1.2.6). Catalysed by hydroxyacylglutathione hydrolase: HZF06_14150, HZF06_15065.
  2-Keto-D-gluconic acid <=> D-Gluconic acid. D-Gluconic acid + NADP+ <=> 2-Keto-D-gluconic acid + NADPH + H+ (R01739, EC 1.1.1.215). Catalysed by glyoxylate/hydroxypyruvate/2-ketogluconate reductase: HZF06_23410.
  O-Acetyl-L-homoserine <=> L-Homoserine. Acetyl-CoA + L-Homoserine <=> CoA + O-Acetyl-L-homoserine (R01776, EC 2.3.1.31). Catalysed by homoserine O-succinyltransferase/O-acetyltransferase: metA.
  O-Acetyl-L-homoserine <=> L-Homocysteine. O-Acetyl-L-homoserine + Thiosulfate + Thioredoxin + H+ <=> L-Homocysteine + Sulfite + Thioredoxin disulfide + Acetate (R02026). Catalysed by cystathionine gamma-synthase: HZF06_23685.
  N-Methylhistamine <=> Methylimidazole acetaldehyde. N-Methylhistamine + H2O + Oxygen <=> Methylimidazole acetaldehyde + Ammonia + Hydrogen peroxide (R04674, EC 1.4.3.4). Catalysed by monoamine oxidase: HZF06_11075.
  (S)-Lactaldehyde <=> Methylglyoxal. (S)-Lactaldehyde + NADP+ <=> Methylglyoxal + NADPH + H+ (R02260, EC 1.1.1.283). Catalysed by methylglyoxal/glyoxal reductase: HZF06_23630.
  Nicotinamide-beta-riboside <=> Nicotinamide D-ribonucleotide. Nicotinamide D-ribonucleotide + H2O <=> Nicotinamide-beta-riboside + Orthophosphate (R02323, EC 3.1.3.5). Catalysed by 2',3'-cyclic-nucleotide 2'-phosphodiesterase / 3'-nucleotidase / 5'-nucleotidase: HZF06_17410.
  Deoxycytidine <=> Deoxyuridine. Deoxycytidine + H2O <=> Deoxyuridine + Ammonia (R02485, EC 3.5.4.5). Catalysed by cytidine deaminase: HZF06_16420.
  Deoxyuridine <=> dUMP. dUMP + H2O <=> Deoxyuridine + Orthophosphate (R02102, EC 3.1.3.5). Catalysed by 2',3'-cyclic-nucleotide 2'-phosphodiesterase / 3'-nucleotidase / 5'-nucleotidase: HZF06_17410.
  Deoxyuridine <=> Uracil. Deoxyuridine + Orthophosphate <=> Uracil + 2-Deoxy-D-ribose 1-phosphate (R02484, EC 2.4.2.2). Catalysed by pyrimidine-nucleoside phosphorylase: HZF06_14400.
  (R)-S-Lactoylglutathione <=> Methylglyoxal. (R)-S-Lactoylglutathione <=> Glutathione + Methylglyoxal (R02530, EC 4.4.1.5). Catalysed by lactoylglutathione lyase: HZF06_01590, HZF06_02790, HZF06_11275, HZF06_14155.
  Mannitol <=> D-Mannitol 1-phosphate. Protein N(pi)-phospho-L-histidine + Mannitol <=> Protein histidine + D-Mannitol 1-phosphate (R02704, EC 2.7.1.197). Catalysed by mannitol PTS system EIIA component: HZF06_02725; mannitol PTS system EIICBA or EIICB component: HZF06_02735, HZF06_12970, HZF06_12980.
  beta-D-Fructose 6-phosphate <=> alpha-D-Glucose 6-phosphate. alpha-D-Glucose 6-phosphate <=> beta-D-Fructose 6-phosphate (R02740, EC 5.3.1.9). Catalysed by glucose-6-phosphate isomerase: HZF06_20030.
  2-Deoxy-D-ribose 5-phosphate <=> D-Glyceraldehyde 3-phosphate. 2-Deoxy-D-ribose 5-phosphate <=> D-Glyceraldehyde 3-phosphate + Acetaldehyde (R01066, EC 4.1.2.4). Catalysed by deoxyribose-phosphate aldolase: deoC (HZF06_16615).
  3-Oxoacyl-[acyl-carrier protein] <=> (3R)-3-Hydroxyacyl-[acyl-carrier protein]. (3R)-3-Hydroxyacyl-[acyl-carrier protein] + NADP+ <=> 3-Oxoacyl-[acyl-carrier protein] + NADPH + H+ (R02767, EC 1.1.1.100). Catalysed by 3-oxoacyl-[acyl-carrier protein] reductase: fabG, HZF06_15010, HZF06_15600.
  (3R)-3-Hydroxyacyl-[acyl-carrier protein] <=> trans-2,3-Dehydroacyl-[acyl-carrier protein]. (3R)-3-Hydroxyacyl-[acyl-carrier protein] <=> trans-2,3-Dehydroacyl-[acyl-carrier protein] + H2O (R10208, EC 4.2.1.59). Catalysed by 3-hydroxyacyl-[acyl-carrier-protein] dehydratase: fabZ.
  UDP-N-acetylmuramoyl-L-alanine <=> UDP-N-acetylmuramoyl-L-alanyl-D-glutamate. ATP + UDP-N-acetylmuramoyl-L-alanine + D-Glutamate <=> ADP + Orthophosphate + UDP-N-acetylmuramoyl-L-alanyl-D-glutamate (R02783, EC 6.3.2.9). Catalysed by UDP-N-acetylmuramoylalanine--D-glutamate ligase: HZF06_21590.
  UDP-N-acetylmuramoyl-L-alanyl-gamma-D-glutamyl-L-lysine <=> UDPMurNAc(oyl-L-Ala-D-gamma-Glu-L-Lys-D-Ala-D-Ala). ATP + UDP-N-acetylmuramoyl-L-alanyl-gamma-D-glutamyl-L-lysine + D-Alanyl-D-alanine <=> ADP + Orthophosphate + UDPMurNAc(oyl-L-Ala-D-gamma-Glu-L-Lys-D-Ala-D-Ala) (R04573, EC 6.3.2.10). Catalysed by UDP-N-acetylmuramoyl-tripeptide--D-alanyl-D-alanine ligase: HZF06_14685.
  5-Hydroxyindoleacetaldehyde <=> Serotonin. Serotonin + H2O + Oxygen <=> 5-Hydroxyindoleacetaldehyde + Ammonia + Hydrogen peroxide (R02908, EC 1.4.3.4). Catalysed by monoamine oxidase: HZF06_11075.
  L-Sorbose <=> Sorbose 1-phosphate. Protein N(pi)-phospho-L-histidine + L-Sorbose <=> Protein histidine + Sorbose 1-phosphate (R04076, EC 2.7.1.206). Catalysed by sorbose PTS system EIIC component: HZF06_01835.
  3-Mercaptolactate <=> Mercaptopyruvate. 3-Mercaptolactate + NAD+ <=> Mercaptopyruvate + NADH + H+ (R03104, EC 1.1.1.27). Catalysed by L-lactate dehydrogenase: HZF06_00895, HZF06_09050, HZF06_12965.
  O-Acetyl-L-homoserine <=> L-Cystathionine. O-Acetyl-L-homoserine + L-Cysteine <=> L-Cystathionine + Acetate (R03217, EC 2.5.1.48). Catalysed by cystathionine gamma-synthase: HZF06_23685.
  2',3'-Cyclic AMP <=> 3'-AMP. 2',3'-Cyclic AMP + H2O <=> 3'-AMP (R03537, EC 3.1.4.16). Catalysed by 2',3'-cyclic-nucleotide 2'-phosphodiesterase / 3'-nucleotidase / 5'-nucleotidase: HZF06_17410.
  3'-AMP <=> Adenosine. 3'-AMP + H2O <=> Adenosine + Orthophosphate (R01562, EC 3.1.3.6). Catalysed by 2',3'-cyclic-nucleotide 2'-phosphodiesterase / 3'-nucleotidase / 5'-nucleotidase: HZF06_17410.
  2',3'-Cyclic UMP <=> 3'-UMP. 2',3'-Cyclic UMP + H2O <=> 3'-UMP (R03538, EC 3.1.4.16). Catalysed by 2',3'-cyclic-nucleotide 2'-phosphodiesterase / 3'-nucleotidase / 5'-nucleotidase: HZF06_17410.
  3'-UMP <=> Uridine. 3'-UMP + H2O <=> Uridine + Orthophosphate (R01877, EC 3.1.3.6). Catalysed by 2',3'-cyclic-nucleotide 2'-phosphodiesterase / 3'-nucleotidase / 5'-nucleotidase: HZF06_17410.
  Carbamate <=> Carbamoyl phosphate. ATP + Carbamate <=> ADP + Carbamoyl phosphate (R01395, EC 6.3.5.5). Catalysed by carbamoyl-phosphate synthase large subunit: carB; carbamoyl-phosphate synthase small subunit: carA.
  D-Allose 6-phosphate <=> D-Allulose 6-phosphate (R09030, EC 5.3.1.6). Catalysed by ribose 5-phosphate isomerase B: rpiB.
  L-Selenocysteine <=> L-Alanine + Hydrogen selenide. L-Selenocysteine + Reduced acceptor <=> Hydrogen selenide + L-Alanine + Acceptor (R03599, EC 4.4.1.16). Catalysed by cysteine desulfurase / selenocysteine lyase: sufS (HZF06_15240).
  Glutaminyl-tRNA <=> L-Glutamine. ATP + L-Glutamine + tRNA(Gln) <=> AMP + Diphosphate + Glutaminyl-tRNA (R03652, EC 6.1.1.18). Catalysed by glutaminyl-tRNA synthetase: HZF06_07560.
  Aminoacetone <=> Methylglyoxal. Aminoacetone + H2O + Oxygen <=> Methylglyoxal + Ammonia + Hydrogen peroxide (R02529, EC 1.4.3.4). Catalysed by monoamine oxidase: HZF06_11075.
  Glutaminyl-tRNA <=> L-Glutamyl-tRNA(Gln). Glutaminyl-tRNA + L-Glutamate + Orthophosphate + ADP <=> L-Glutamyl-tRNA(Gln) + L-Glutamine + ATP + H2O (R03905, EC 6.3.5.7). Catalysed by aspartyl-tRNA(Asn)/glutamyl-tRNA(Gln) amidotransferase subunit A: gatA (HZF06_04075); aspartyl-tRNA(Asn)/glutamyl-tRNA(Gln) amidotransferase subunit B: gatB (HZF06_04070); aspartyl-tRNA(Asn)/glutamyl-tRNA(Gln) amidotransferase subunit C: gatC (HZF06_04080).
  2',3'-Cyclic CMP <=> 3'-CMP. 2',3'-Cyclic CMP + H2O <=> 3'-CMP (R03929, EC 3.1.4.16). Catalysed by 2',3'-cyclic-nucleotide 2'-phosphodiesterase / 3'-nucleotidase / 5'-nucleotidase: HZF06_17410.
  3'-CMP <=> Cytidine. 3'-CMP + H2O <=> Cytidine + Orthophosphate (R02370, EC 3.1.3.6). Catalysed by 2',3'-cyclic-nucleotide 2'-phosphodiesterase / 3'-nucleotidase / 5'-nucleotidase: HZF06_17410.
  2-Methylbut-2-enoyl-CoA <=> (S)-2-Methylbutanoyl-CoA. (S)-2-Methylbutanoyl-CoA + Acceptor <=> 2-Methylbut-2-enoyl-CoA + Reduced acceptor (R03172, EC 1.3.8.1). Catalysed by butyryl-CoA dehydrogenase: HZF06_09780, HZF06_20390.
  O-1-Alk-1-enyl-2-acyl-sn-glycero-3-phosphoethanolamine <=> 1-Alkenyl-2-acylglycerol. O-1-Alk-1-enyl-2-acyl-sn-glycero-3-phosphoethanolamine + H2O <=> 1-Alkenyl-2-acylglycerol + Ethanolamine phosphate (R07381, EC 3.1.4.3). Catalysed by phospholipase C: HZF06_06105.
  Phenylpropanoate <=> trans-Cinnamate. Phenylpropanoate + NAD+ <=> trans-Cinnamate + NADH + H+ (R02252, EC 1.3.1.31). Catalysed by 2-enoate reductase: HZF06_09425.
  5-Hydroxykynurenamine <=> 4,6-Dihydroxyquinoline. 5-Hydroxykynurenamine + H2O + Oxygen <=> 4,6-Dihydroxyquinoline + Ammonia + Hydrogen peroxide + H2O (R04908, EC 1.4.3.4). Catalysed by monoamine oxidase: HZF06_11075.
  L-Selenocysteine <=> L-Selenocystathionine. O-Phosphorylhomoserine + L-Selenocysteine <=> L-Selenocystathionine + Orthophosphate (R04944, EC 2.5.1.48). Catalysed by cystathionine gamma-synthase: HZF06_23685.
  L-Selenocystathionine <=> Selenohomocysteine. L-Selenocystathionine + H2O <=> Selenohomocysteine + Ammonia + Pyruvate (R04941, EC 4.4.1.13). Catalysed by cysteine-S-conjugate beta-lyase: HZF06_23680; cysteine-S-conjugate beta-lyase: HZF06_06170.
  Selenohomocysteine <=> L-Selenomethionine. Selenohomocysteine + 5-Methyltetrahydropteroyltri-L-glutamate <=> L-Selenomethionine + Tetrahydropteroyltri-L-glutamate (R09365, EC 2.1.1.13). Catalysed by 5-methyltetrahydrofolate--homocysteine methyltransferase: metH.
  L-Selenocysteine <=> L-Selenocystathionine. O-Succinyl-L-homoserine + L-Selenocysteine <=> L-Selenocystathionine + Succinate (R04946, EC 2.5.1.48). Catalysed by cystathionine gamma-synthase: HZF06_23685.
  2',3'-Cyclic GMP <=> Guanosine 3'-phosphate. 2',3'-Cyclic GMP + H2O <=> Guanosine 3'-phosphate (R05135, EC 3.1.4.16). Catalysed by 2',3'-cyclic-nucleotide 2'-phosphodiesterase / 3'-nucleotidase / 5'-nucleotidase: HZF06_17410.
  Guanosine 3'-phosphate <=> Guanosine. Guanosine 3'-phosphate + H2O <=> Guanosine + Orthophosphate (R02148, EC 3.1.3.6). Catalysed by 2',3'-cyclic-nucleotide 2'-phosphodiesterase / 3'-nucleotidase / 5'-nucleotidase: HZF06_17410.
  trans-3-Chloroallyl aldehyde <=> trans-3-Chloro-2-propene-1-ol. trans-3-Chloro-2-propene-1-ol + NAD+ <=> trans-3-Chloroallyl aldehyde + NADH + H+ (R05233, EC 1.1.1.1). Catalysed by alcohol dehydrogenase: HZF06_03240; S-(hydroxymethyl)glutathione dehydrogenase / alcohol dehydrogenase: HZF06_01270; acetaldehyde dehydrogenase / alcohol dehydrogenase: adhE.
  cis-3-Chloroallyl aldehyde <=> cis-3-Chloro-2-propene-1-ol. cis-3-Chloro-2-propene-1-ol + NAD+ <=> cis-3-Chloroallyl aldehyde + NADH + H+ (R05234, EC 1.1.1.1). Catalysed by alcohol dehydrogenase: HZF06_03240; S-(hydroxymethyl)glutathione dehydrogenase / alcohol dehydrogenase: HZF06_01270; acetaldehyde dehydrogenase / alcohol dehydrogenase: adhE.
  Cobalt-precorrin 3 <=> Cobalt-precorrin 4. Cobalt-precorrin 3 + S-Adenosyl-L-methionine <=> Cobalt-precorrin 4 + S-Adenosyl-L-homocysteine (R05809, EC 2.1.1.131). Catalysed by precorrin-3B C17-methyltransferase / cobalt-factor III methyltransferase: cobJ.
  D-Sorbitol <=> Sorbitol 6-phosphate. Protein N(pi)-phospho-L-histidine + D-Sorbitol <=> Protein histidine + Sorbitol 6-phosphate (R05820, EC 2.7.1.198). Catalysed by glucitol/sorbitol PTS system EIIA component: HZF06_22670; glucitol/sorbitol PTS system EIIC component: HZF06_22680.
  L-Allothreonine <=> Glycine. L-Allothreonine <=> Glycine + Acetaldehyde (R06171, EC 4.1.2.48). Catalysed by threonine aldolase: ltaE.
  Linamarin <=> Acetone cyanohydrin. Linamarin + H2O <=> Acetone cyanohydrin + beta-D-Glucose (R10040, EC 3.2.1.21). Catalysed by beta-glucosidase: bglX; beta-glucosidase: HZF06_18020.
  Acyl-[acyl-carrier protein] <=> Acyl phosphate. Acyl-[acyl-carrier protein] + Orthophosphate <=> Acyl phosphate + Acyl-carrier protein (R12240, EC 2.3.1.274). Catalysed by phosphate acyltransferase: plsX (HZF06_10515).
  Daidzin <=> Daidzein. Daidzin + H2O <=> Daidzein + beta-D-Glucose (R13051, EC 3.2.1.21). Catalysed by beta-glucosidase: bglX; beta-glucosidase: HZF06_18020.
  Acyl-[acyl-carrier protein] + Malonyl-[acyl-carrier protein] <=> 3-Oxoacyl-[acyl-carrier protein] + CO2 + Acyl-carrier protein (R02768, EC 2.3.1.179). Catalysed by 3-oxoacyl-[acyl-carrier-protein] synthase II: fabF.

Other genes on the map
  atpE (HZF06_19510): F-type H+-transporting ATPase subunit c [K02110]
  atpD (HZF06_19485): F-type H+/Na+-transporting ATPase subunit beta [K02112; EC 7.1.2.2, 7.2.2.1]
  atpC (HZF06_19480): F-type H+-transporting ATPase subunit epsilon [K02114]
  HZF06_06155: V-type ATP synthase subunit B [K02118]
  HZF06_06160: V-type ATP synthase subunit D [K02120]
  HZF06_06145: hypothetical protein [K02121]
  HZF06_16690: V-type ATP synthase subunit E [K02121]
  HZF06_06140: V-type ATP synthase subunit F [K02122]
  HZF06_16700: V-type ATP synthase subunit I [K02123]
  nagB (HZF06_21440): glucosamine-6-phosphate deaminase [K02564; EC 3.5.99.6]
  HZF06_15435: PBP1A family penicillin-binding protein [K05366; EC 2.4.99.28, 3.4.16.4]
  HZF06_01600: M15 family metallopeptidase [K07260; EC 3.4.17.14]
  HZF06_14695: stage V sporulation protein D [K08384]

The pathway described above: Metabolic pathways - Clostridium intestinale
KEGG pathway cint01100

Modules complete in this genome
  Valine/isoleucine biosynthesis, pyruvate => valine / 2-oxobutanoate => isoleucine (M00019)
  Tryptophan biosynthesis, chorismate => tryptophan (M00023)
  Histidine biosynthesis, PRPP => histidine (M00026)
  Ornithine biosynthesis, glutamate => ornithine (M00028)
  De novo purine biosynthesis, PRPP + glutamine => IMP (M00048)
  Adenine ribonucleotide biosynthesis, IMP => ADP,ATP (M00049)
  Guanine ribonucleotide biosynthesis, IMP => GDP,GTP (M00050)
  Glycolysis, core module involving three-carbon compounds (M00002)
  Glycolysis (Embden-Meyerhof pathway), glucose => pyruvate (M00001)
  Pentose phosphate pathway, non-oxidative phase, fructose-6P => ribose-5P (M00007)
  Proline biosynthesis, glutamate => proline (M00015)
  Methionine biosynthesis, aspartate => homoserine => methionine (M00017)
  Coenzyme A biosynthesis, pantothenate => CoA (M00120)
  Cobalamin biosynthesis, cobyrinate a,c-diamide => cobalamin (M00122)
  C5 isoprenoid biosynthesis, non-mevalonate pathway (M00096)
  UDP-Glc biosynthesis, Glc => UDP-Glc (M00549)
  Galactose degradation, Leloir pathway, galactose => alpha-D-glucose-1P (M00632)
  UDP-Gal biosynthesis, Gal => UDP-Gal (M00554)
  Isoleucine biosynthesis, threonine => 2-oxobutanoate => isoleucine (M00570)
  F-type ATPase, prokaryotes and chloroplasts (M00157)
  V/A-type ATPase, prokaryotes (M00159)
  Phosphate acetyltransferase-acetate kinase pathway, acetyl-CoA => acetate (M00579)
  Leucine biosynthesis, 2-oxoisovalerate => 2-oxoisocaproate (M00432)
  Fatty acid biosynthesis, initiation (M00082)
  Fatty acid biosynthesis, elongation (M00083)
  Pyruvate oxidation, pyruvate => acetyl-CoA (M00307)
  Phosphatidylethanolamine (PE) biosynthesis, PA => PS => PE (M00093)
  Nitrogen fixation, nitrogen => ammonia (M00175)
  Arginine biosynthesis, ornithine => arginine (M00844)
  Heme biosynthesis, archaea, siroheme => heme (M00847)
  dTDP-L-Rha biosynthesis, Glc-1P => dTDP-L-Rha (M00793)
  Glycogen biosynthesis, glucose-1P => glycogen/starch (M00854)
  Pyrimidine deoxyribonucleotide biosynthesis, UDP => dTTP (M00938)
  UDP-GlcNAc biosynthesis, prokaryotes, Fru-6P => UDP-GlcNAc (M00909)
  Thiamine salvage pathway, HMP/HET => TMP (M00899)
  UDP-MurNAc biosynthesis, Fru-6P => UDP-MurNAc (M00995)

Related pathways
  Glycolysis / Gluconeogenesis; Citrate cycle (TCA cycle); Pentose phosphate pathway; Pentose and glucuronate interconversions; Fructose and mannose metabolism; Galactose metabolism; Ascorbate and aldarate metabolism; Fatty acid biosynthesis; Fatty acid degradation; Ubiquinone and other terpenoid-quinone biosynthesis; Oxidative phosphorylation; Arginine biosynthesis; Purine metabolism; Pyrimidine metabolism; Alanine, aspartate and glutamate metabolism; Glycine, serine and threonine metabolism; Monobactam biosynthesis; Cysteine and methionine metabolism; Valine, leucine and isoleucine degradation; Valine, leucine and isoleucine biosynthesis; Lysine biosynthesis; Lysine degradation; Penicillin and cephalosporin biosynthesis; Arginine and proline metabolism; Carbapenem biosynthesis; Histidine metabolism; Tyrosine metabolism; Phenylalanine metabolism; Benzoate degradation; Tryptophan metabolism; Phenylalanine, tyrosine and tryptophan biosynthesis; Novobiocin biosynthesis; beta-Alanine metabolism; Taurine and hypotaurine metabolism; Selenocompound metabolism; Cyanoamino acid metabolism; D-Amino acid metabolism; Glutathione metabolism; Starch and sucrose metabolism; Other glycan degradation; Amino sugar and nucleotide sugar metabolism; Streptomycin biosynthesis; Polyketide sugar unit biosynthesis; Acarbose and validamycin biosynthesis; O-Antigen nucleotide sugar biosynthesis; Exopolysaccharide biosynthesis; Peptidoglycan biosynthesis; Teichoic acid biosynthesis; Glycerolipid metabolism; Inositol phosphate metabolism; Glycerophospholipid metabolism; Sphingolipid metabolism; Pyruvate metabolism; Chloroalkane and chloroalkene degradation; Naphthalene degradation; Aminobenzoate degradation; Glyoxylate and dicarboxylate metabolism; Propanoate metabolism; Butanoate metabolism; C5-Branched dibasic acid metabolism; One carbon pool by folate; Methane metabolism; Carbon fixation by Calvin cycle; Other carbon fixation pathways; Thiamine metabolism; Riboflavin metabolism; Vitamin B6 metabolism; Nicotinate and nicotinamide metabolism; Pantothenate and CoA biosynthesis; Biotin metabolism; Folate biosynthesis; Porphyrin metabolism; Terpenoid backbone biosynthesis; Nitrogen metabolism; Sulfur metabolism; Degradation of flavonoids; Biosynthesis of various plant secondary metabolites
